PlantCoreMetabolism v1.3.0 (NAMlab/PlantEd): glycolysisI, glycolysisIV(plantcytosol), formaldehydeassimilationIII(dihydroxyacetonecycle), Calvin-Benson-Basshamcycle
Organism: an organism or community that the file does not name
6 reactions.

reaction | equation | compartment | EC | gene rule | PMID
TRIOSEPISOMERIZATION_RXN_c_root: TRIOSEPISOMERIZATION-RXN:Triosephosphate isomerase | GAP <-> DIHYDROXY-ACETONE-PHOSPHATE | cytoplasm | 5.3.1.1 | - | -
TRIOSEPISOMERIZATION_RXN_p_root: TRIOSEPISOMERIZATION-RXN:Triosephosphate isomerase | GAP <-> DIHYDROXY-ACETONE-PHOSPHATE | plastid | 5.3.1.1 | - | -
TRIOSEPISOMERIZATION_RXN_c_stem: TRIOSEPISOMERIZATION-RXN:Triosephosphate isomerase | GAP <-> DIHYDROXY-ACETONE-PHOSPHATE | cytoplasm | 5.3.1.1 | - | -
TRIOSEPISOMERIZATION_RXN_p_stem: TRIOSEPISOMERIZATION-RXN:Triosephosphate isomerase | GAP <-> DIHYDROXY-ACETONE-PHOSPHATE | plastid | 5.3.1.1 | - | -
TRIOSEPISOMERIZATION_RXN_c_leaf: TRIOSEPISOMERIZATION-RXN:Triosephosphate isomerase | GAP <-> DIHYDROXY-ACETONE-PHOSPHATE | cytoplasm | 5.3.1.1 | - | -
TRIOSEPISOMERIZATION_RXN_p_leaf: TRIOSEPISOMERIZATION-RXN:Triosephosphate isomerase | GAP <-> DIHYDROXY-ACETONE-PHOSPHATE | plastid | 5.3.1.1 | - | -